31973.0 (lanl/friendlyNets): Glycerophospholipid metabolism
Organism: Eggerthia catenaformis
5 reactions and 4 genes.
The model file names no subsystems; reactions are grouped by the subsystem or pathway that their identifiers have in BiGG, VMH, KEGG or MetaCyc, so a group may be only a fragment of its pathway.

1. sn-Glycero-3-phosphocholine glycerophosphohydrolase (rxn00758_c0), EC 3.1.4.2, 3.1.4.46
   Glycerophosphocholine + H2O -> Choline + H+ + Glycerol-3-phosphate  (cytosol)
   Genes: WP_086432289.1

2. sn-Glycerol-3-phosphate:NADP+ 2-oxidoreductase (rxn00612_c0), EC 1.1.1.94
   NADP + Glycerol-3-phosphate <-> NADPH + H+ + Glycerone-phosphate  (cytosol)
   Genes: WP_040402540.1

3. sn-Glycerol-3-phosphate:NAD+ 2-oxidoreductase (rxn00611_c0), EC 1.1.1.8, 1.1.1.94
   NAD + Glycerol-3-phosphate <-> NADH + H+ + Glycerone-phosphate  (cytosol)
   Genes: WP_040402540.1

4. CTP:sn-glycerol-3-phosphate cytidylyltransferase (rxn00621_c0), EC 2.7.7.39
   CTP + Glycerol-3-phosphate -> PPi + CDPglycerol  (cytosol)
   Genes: WP_004801573.1 or WP_004801467.1

5. sn-Glycero-3-phosphoethanolamine glycerophosphohydrolase (rxn01073_c0), EC 3.1.4.2, 3.1.4.46
   H2O + Glycerophosphoethanolamine -> Aminoethanol + H+ + Glycerol-3-phosphate  (cytosol)
   Genes: WP_086432289.1

Genes: WP_040402540.1, WP_086432289.1, WP_004801573.1, WP_004801467.1